One subsystem of AGORA2 Escherichia coli LCT EC106, a genome-scale metabolic model of Escherichia coli LCT EC106, version 2.01: 4 reactions and 11 genes.

1. geranyl-diphosphate diphosphate-lyase [(3R)-linalool-forming]
   Geranyl diphosphate + H2O <=> (3R)-Linalool + Diphosphate  (cytosol)
   Genes: WP_001295939.1 or UW5_RS0120275

2. geranial:NAD+ oxidoreductase
   H2O + NAD+ + trans-Citral <=> Geranic acid + 2 H+ + NADH  (cytosol)
   Genes: UW5_RS0115470 or WP_001289179.1 or WP_000799949.1

3. 3-hydroxy-5-methylhex-4-enoyl-CoA:NAD+ oxidoreductase
   3-Hydroxy-5-methylhex-4-enoyl-CoA + NAD+ <=> 5-Methyl-3-oxo-4-hexenoyl-CoA + H+ + NADH  (cytosol)
   Genes: UW5_RS0117755 or UW5_RS0103295

4. 3-hydroxy-3-(4-methylpent-3-en-1-yl)glutaryl-CoA acetate-lyase
   3-Hydroxy-3-(4-methylpent-3-en-1-yl)glutaryl-CoA <=> 7-Methyl-3-oxo-6-octenoyl-CoA + Acetate  (cytosol)
   Genes: WP_000224714.1 or UW5_RS0106380 or UW5_RS0122460 or WP_001149834.1

Genes: WP_001295939.1, UW5_RS0120275, UW5_RS0115470, WP_001289179.1, WP_000799949.1, UW5_RS0117755, UW5_RS0103295, WP_000224714.1, UW5_RS0106380, UW5_RS0122460, WP_001149834.1

Subsystem: Geraniol degradation